A KEGG organism pathway
Organism: Francisella tularensis subsp. tularensis FSC198 (Prokaryotes > Bacteria > other Gammaproteobacteria > Francisella)
Projected from a reference pathway through KEGG orthologs, so not all of it need apply to this organism.

Reaction sequence 1 (genes listed for only part of it):
(1) Palmitoyl-CoA => trans-Hexadec-2-enoyl-CoA. Palmitoyl-CoA + FAD <=> trans-Hexadec-2-enoyl-CoA + FADH2 (R01279, EC 1.3.99.-). Catalysed by acyl-CoA dehydrogenase: fadE (FTF1529).
(2) trans-Hexadec-2-enoyl-CoA <=> (S)-3-Hydroxyhexadecanoyl-CoA. Reaction R04738. No gene is listed for this step.
(3) (S)-3-Hydroxyhexadecanoyl-CoA <=> 3-Oxopalmitoyl-CoA. (S)-3-Hydroxyhexadecanoyl-CoA + NAD+ <=> 3-Oxopalmitoyl-CoA + NADH + H+ (R04737, EC 1.1.1.35). Catalysed by 3-hydroxyacyl-CoA dehydrogenase: fadB_acbP (FTF1530).
(4) 3-Oxopalmitoyl-CoA <=> Tetradecanoyl-CoA + Acetyl-CoA. Tetradecanoyl-CoA + Acetyl-CoA <=> CoA + 3-Oxopalmitoyl-CoA (R03991, EC 2.3.1.16). Catalysed by acetyl-CoA acyltransferase: fadA (FTF1531).
(5) Tetradecanoyl-CoA => trans-Tetradec-2-enoyl-CoA. Tetradecanoyl-CoA + FAD <=> trans-Tetradec-2-enoyl-CoA + FADH2 (R03990, EC 1.3.99.-). Catalysed by acyl-CoA dehydrogenase: fadE.
(6) trans-Tetradec-2-enoyl-CoA <=> (S)-3-Hydroxytetradecanoyl-CoA. Reaction R04740. No gene is listed for this step.
(7) (S)-3-Hydroxytetradecanoyl-CoA <=> 3-Oxotetradecanoyl-CoA. (S)-3-Hydroxytetradecanoyl-CoA + NAD+ <=> 3-Oxotetradecanoyl-CoA + NADH (R04739, EC 1.1.1.35). Catalysed by 3-hydroxyacyl-CoA dehydrogenase: fadB_acbP.
(8) 3-Oxotetradecanoyl-CoA <=> Lauroyl-CoA + Acetyl-CoA. Lauroyl-CoA + Acetyl-CoA <=> CoA + 3-Oxotetradecanoyl-CoA (R03858, EC 2.3.1.16). Catalysed by acetyl-CoA acyltransferase: fadA.
(9) Lauroyl-CoA => 2-trans-Dodecenoyl-CoA. Lauroyl-CoA + FAD <=> 2-trans-Dodecenoyl-CoA + FADH2 (R03857, EC 1.3.99.-). Catalysed by acyl-CoA dehydrogenase: fadE.
(10) 2-trans-Dodecenoyl-CoA <=> (S)-3-Hydroxydodecanoyl-CoA. Reaction R04170. No gene is listed for this step.
(11) (S)-3-Hydroxydodecanoyl-CoA <=> 3-Oxododecanoyl-CoA. (S)-3-Hydroxydodecanoyl-CoA + NAD+ <=> 3-Oxododecanoyl-CoA + NADH + H+ (R04741, EC 1.1.1.35). Catalysed by 3-hydroxyacyl-CoA dehydrogenase: fadB_acbP.
(12) 3-Oxododecanoyl-CoA <=> Decanoyl-CoA + Acetyl-CoA. Decanoyl-CoA + Acetyl-CoA <=> CoA + 3-Oxododecanoyl-CoA (R04742, EC 2.3.1.16). Catalysed by acetyl-CoA acyltransferase: fadA.
(13) Decanoyl-CoA => trans-Dec-2-enoyl-CoA. Decanoyl-CoA + FAD <=> trans-Dec-2-enoyl-CoA + FADH2 (R04754, EC 1.3.99.-). Catalysed by acyl-CoA dehydrogenase: fadE.
(14) trans-Dec-2-enoyl-CoA <=> (S)-Hydroxydecanoyl-CoA. Reaction R04744. No gene is listed for this step.
(15) (S)-Hydroxydecanoyl-CoA <=> 3-Oxodecanoyl-CoA. (S)-Hydroxydecanoyl-CoA + NAD+ <=> 3-Oxodecanoyl-CoA + NADH + H+ (R04743, EC 1.1.1.35). Catalysed by 3-hydroxyacyl-CoA dehydrogenase: fadB_acbP.
(16) 3-Oxodecanoyl-CoA <=> Octanoyl-CoA + Acetyl-CoA. Octanoyl-CoA + Acetyl-CoA <=> CoA + 3-Oxodecanoyl-CoA (R03778, EC 2.3.1.16). Catalysed by acetyl-CoA acyltransferase: fadA.
(17) Octanoyl-CoA => trans-Oct-2-enoyl-CoA. Octanoyl-CoA + FAD <=> trans-Oct-2-enoyl-CoA + FADH2 (R03777, EC 1.3.99.-). Catalysed by acyl-CoA dehydrogenase: fadE.
(18) trans-Oct-2-enoyl-CoA <=> (S)-3-Hydroxyoctanoyl-CoA. Reaction R04746. No gene is listed for this step.
(19) (S)-3-Hydroxyoctanoyl-CoA <=> 3-Oxooctanoyl-CoA. (S)-3-Hydroxyoctanoyl-CoA + NAD+ <=> 3-Oxooctanoyl-CoA + NADH + H+ (R04745, EC 1.1.1.35). Catalysed by 3-hydroxyacyl-CoA dehydrogenase: fadB_acbP.
(20) 3-Oxooctanoyl-CoA <=> Hexanoyl-CoA + Acetyl-CoA. Hexanoyl-CoA + Acetyl-CoA <=> CoA + 3-Oxooctanoyl-CoA (R04747, EC 2.3.1.16). Catalysed by acetyl-CoA acyltransferase: fadA.
(21) Hexanoyl-CoA => trans-Hex-2-enoyl-CoA. Hexanoyl-CoA + FAD <=> trans-Hex-2-enoyl-CoA + FADH2 (R04751, EC 1.3.99.-). Catalysed by acyl-CoA dehydrogenase: fadE.
(22) trans-Hex-2-enoyl-CoA <=> (S)-Hydroxyhexanoyl-CoA. Reaction R04749. No gene is listed for this step.
(23) (S)-Hydroxyhexanoyl-CoA <=> 3-Oxohexanoyl-CoA. (S)-Hydroxyhexanoyl-CoA + NAD+ <=> 3-Oxohexanoyl-CoA + NADH + H+ (R04748, EC 1.1.1.35). Catalysed by 3-hydroxyacyl-CoA dehydrogenase: fadB_acbP.
(24) 3-Oxohexanoyl-CoA <=> Butanoyl-CoA + Acetyl-CoA. Acetyl-CoA + Butanoyl-CoA <=> CoA + 3-Oxohexanoyl-CoA (R01177, EC 2.3.1.16). Catalysed by acetyl-CoA acyltransferase: fadA.
(25) Butanoyl-CoA => Crotonoyl-CoA. Butanoyl-CoA + FAD <=> FADH2 + Crotonoyl-CoA (R01175, EC 1.3.99.-). Catalysed by acyl-CoA dehydrogenase: fadE.
(26) Crotonoyl-CoA <=> (S)-3-Hydroxybutanoyl-CoA. Reaction R03026. No gene is listed for this step.
(27) (S)-3-Hydroxybutanoyl-CoA <=> Acetoacetyl-CoA. (S)-3-Hydroxybutanoyl-CoA + NAD+ <=> Acetoacetyl-CoA + NADH + H+ (R01975, EC 1.1.1.35). Catalysed by 3-hydroxyacyl-CoA dehydrogenase: fadB_acbP.
(28) Acetoacetyl-CoA <=> Acetyl-CoA. 2 Acetyl-CoA <=> CoA + Acetoacetyl-CoA (R00238, EC 2.3.1.16). Catalysed by acetyl-CoA acyltransferase: fadA.

Further reactions:
  Hexadecanoic acid <=> Palmitoyl-CoA. ATP + Hexadecanoic acid + CoA <=> AMP + Palmitoyl-CoA + Diphosphate (R01280, EC 6.2.1.3). Catalysed by long-chain-fatty-acid---CoA ligase: fadD1 (FTF1254), fadD2 (FTF1528).

Name of this pathway: Fatty acid degradation - Francisella tularensis subsp. tularensis FSC198
KEGG pathway ftf00071
Class: Metabolism > Lipid metabolism

Modules complete in this genome:
  beta-Oxidation, acyl-CoA synthesis (M00086)
